One subsystem of Leaf33 (apachecolab/GEM-Generation-Pipeline), a genome-scale metabolic model of an organism or community that the file does not name: 7 reactions and 13 genes.

1. Adenosine deaminase, EC 3.5.4.4
   Adenosine + H_2O + H+ -> Inosine + Ammonium  (cytosol)
   Genes: WP_056422019.1 or WP_056426992.1

2. Guanine deaminase, EC 3.5.4.3
   Guanine + H_2O + H+ -> Ammonium + Xanthine  (cytosol)
   Genes: WP_056427871.1 or WP_200911482.1

3. Xanthine dehydrogenase, EC 1.17.1.4
   H_2O + NAD+ + Xanthine -> H+ + NADH + Urate  (cytosol)
   Genes: WP_056421809.1 or WP_056422917.1 or WP_056423141.1 or WP_056423143.1 or WP_056425172.1 or (WP_056421808.1 and WP_056421809.1) or (WP_056421808.1 and WP_235523958.1)

4. Uricase, EC 1.7.3.3
   2 H_2O + O_2 + Urate -> Allantoin + CO_2 + Hydrogen peroxide  (cytosol)

5. Allantoinase, EC 3.5.2.5
   Allantoin + H_2O -> Allantoate + H+  (cytosol)
   Genes: WP_056422922.1

6. Allantoate amidohydrolase, EC 3.5.3.9
   Allantoate + 2 H_2O + 2 H+ -> CO_2 + 2 Ammonium + (-)-Ureidoglycolate  (cytosol)
   Genes: WP_056427578.1

7. Purine-nucleoside phosphorylase (Deoxyinosine), EC 2.4.2.1, 2.4.2.4
   Deoxyinosine + Phosphate <-> 2-Deoxy-D-ribose 1-phosphate + Hypoxanthine  (cytosol)

Subsystem: Purine catabolism